One subsystem of KBase model GCF_000332735.1, a genome-scale metabolic model of Staphylococcus warneri SG1: 54 reactions and 46 genes.
The model file names no subsystems; reactions are grouped by the subsystem or pathway that their identifiers have in BiGG, VMH, KEGG or MetaCyc, so a group may be only a fragment of its pathway.

reaction | equation | compartment | EC | gene rule | PMID
inosine:phosphate alpha-D-ribosyltransferase | Phosphate + Inosine <-> HYXN + Ribose 1-phosphate | cytosol | 2.4.2.1, 2.4.2.15 | A284_RS16160 | -
IMP:diphosphate phospho-D-ribosyltransferase | PRPP + HYXN -> PPi + H+ + IMP | cytosol | 2.4.2.8 | A284_RS23375 | -
IMP:L-aspartate ligase (GDP-forming) | GTP + L-Aspartate + IMP -> Phosphate + GDP + 2 H+ + Adenylosuccinate | cytosol | 6.3.4.4 | A284_RS12495 | -
N6-(1,2-dicarboxyethyl)AMP AMP-lyase (fumarate-forming) | Adenylosuccinate <-> AMP + Fumarate | cytosol | 4.3.2.2 | A284_RS16840 | -
1-(5'-Phosphoribosyl)-5-amino-4-(N-succinocarboxamide)-imidazole AMP-lyase | SAICAR <-> H+ + Fumarate + AICAR | cytosol | 4.3.2.2 | A284_RS16840 | -
10-Formyltetrahydrofolate:5'-phosphoribosyl-5-amino-4-imidazolecarboxamide formyltransferase | 10-Formyltetrahydrofolate + AICAR <-> Tetrahydrofolate + FAICAR | cytosol | 2.1.2.3 | A284_RS20985 | -
10-Formyltetrahydrofolate:5'-phosphoribosylglycinamide formyltransferase | 10-Formyltetrahydrofolate + GAR <-> H+ + Tetrahydrofolate + N-Formyl-GAR | cytosol | 2.1.2.2 | A284_RS20990 | -
5'-Phosphoribosylformylglycinamide:L-glutamine amido-ligase (ADP-forming) | H2O + ATP + L-Glutamine + N-Formyl-GAR -> ADP + Phosphate + L-Glutamate + H+ + 5'-Phosphoribosylformylglycinamidine | cytosol | 6.3.5.3 | A284_RS21010 and A284_RS21005 and A284_RS21015 | -
2-(Formamido)-N1-(5-phosphoribosyl)acetamidine cyclo-ligase (ADP-forming) | ATP + 5'-Phosphoribosylformylglycinamidine <-> ADP + Phosphate + H+ + AIR | cytosol | 6.3.3.1 | A284_RS20995 | -
IMP 1,2-hydrolase (decyclizing) | H2O + IMP <-> FAICAR | cytosol | 2.1.2.3, 3.5.4.10 | A284_RS20985 | -
IMP:NAD+ oxidoreductase | H2O + NAD + IMP <-> NADH + H+ + XMP | cytosol | 1.1.1.205 | A284_RS23785 | -
Xanthosine-5'-phosphate:L-glutamine amido-ligase (AMP-forming) | H2O + ATP + L-Glutamine + XMP -> PPi + AMP + L-Glutamate + 3 H+ + GMP | cytosol | 6.3.5.2 | - | -
inosine-5'-phosphate:NADP+ oxidoreductase (aminating) | NADPH + 2 H+ + GMP -> NADP + NH3 + IMP | cytosol | 1.6.6.8, 1.7.1.7 | A284_RS19480 | -
ATP:GMP phosphotransferase | ATP + H+ + GMP <-> ADP + GDP | cytosol | 2.7.4.8 | A284_RS20095 | -
Inosine ribohydrolase | H2O + Inosine <-> D-Ribose + HYXN | cytosol | 3.2.2.1, 3.2.2.2, 3.2.2.8 | A284_RS21070 | -
Adenosine ribohydrolase | H2O + Adenosine <-> D-Ribose + Adenine | cytosol | 3.2.2.1, 3.2.2.7, 3.2.2.8 | A284_RS21070 | -
Xanthosine ribohydrolase | H2O + Xanthosine <-> D-Ribose + XAN | cytosol | 3.2.2.1, 3.2.2.8 | A284_RS21070 | -
Guanosine ribohydrolase | H2O + Guanosine <-> D-Ribose + Guanine | cytosol | 3.2.2.1, 3.2.2.8 | A284_RS21070 | -
guanosine:phosphate alpha-D-ribosyltransferase | Phosphate + Guanosine <-> Guanine + Ribose 1-phosphate | cytosol | 2.4.2.1, 2.4.2.15 | A284_RS16160 | -
GMP:diphosphate 5-phospho-alpha-D-ribosyltransferase | PRPP + Guanine -> PPi + H+ + GMP | cytosol | 2.4.2.22, 2.4.2.7, 2.4.2.8 | A284_RS23375 | -
Deoxyguanosine:orthophosphate ribosyltransferase | Phosphate + Deoxyguanosine <-> Guanine + deoxyribose-1-phosphate | cytosol | 2.4.2.1, 2.4.2.4 | A284_RS16160 | -
Deoxyadenosine:orthophosphate ribosyltransferase | Phosphate + Deoxyadenosine <-> Adenine + deoxyribose-1-phosphate | cytosol | 2.4.2.1 | A284_RS16160 | -
AMP:diphosphate phospho-D-ribosyltransferase | PRPP + Adenine -> PPi + AMP + H+ | cytosol | 2.4.2.7, 2.4.2.8 | A284_RS18125 | -
Adenosine:phosphate alpha-D-ribosyltransferase | Phosphate + Adenosine <-> Adenine + Ribose 1-phosphate | cytosol | 2.4.2.1 | A284_RS16160 | -
Xanthosine:orthophosphate ribosyltransferase | Phosphate + Xanthosine <-> XAN + Ribose 1-phosphate | cytosol | 2.4.2.-, 2.4.2.1 | A284_RS16160 | -
XMP:pyrophosphate phosphoribosyltransferase | PRPP + XAN -> PPi + H+ + XMP | cytosol | 2.4.2.22, 2.4.2.8 | A284_RS23375 or A284_RS23795 | -
Deoxyinosine:orthophosphate ribosyltransferase | Phosphate + Deoxyinosine <-> HYXN + deoxyribose-1-phosphate | cytosol | 2.4.2.1, 2.4.2.4 | A284_RS16160 | -
ATP:AMP phosphotransferase | ATP + AMP + H+ <-> 2 ADP | cytosol | 2.7.4.3 | A284_RS15765 | -
1-(5-Phospho-D-ribosyl)-5-amino-4-imidazolecarboxylate carboxy-lyase | H+ + 5'-Phosphoribosyl-4-carboxy-5-aminoimidazole -> CO2 + AIR | cytosol | 4.1.1.21 | (A284_RS21030 and A284_RS21025) or A284_RS21025 or A284_RS21030 | -
2'-Deoxyguanosine 5'-triphosphate:oxydized-thioredoxin 2'-oxidoreductase | GTP + trdrd -> H2O + dGTP + trdox | cytosol | 1.17.4.2 | A284_RS13735 | -
ATP:dGDP phosphotransferase | ATP + dGDP <-> ADP + dGTP | cytosol | 2.7.4.6 | A284_RS18875 | -
rxn04457 | 5-Hydroxy-2-oxo-4-ureido-2,5-dihydro-1H-imidazole-5-carboxylate -> CO2 + (R)-Allantoin | cytosol | - | - | -
ATP:deoxyguanosine 5'-phosphotransferase | ATP + Deoxyguanosine <-> ADP + H+ + dGMP | cytosol | 2.7.1.113 | A284_RS23040 and A284_RS23045 | -
ATP:(d)GMP phosphotransferase | ATP + H+ + dGMP <-> ADP + dGDP | cytosol | 2.7.4.12, 2.7.4.8 | A284_RS20095 | -
5-phosphoribosylamine:diphosphate phospho-alpha-D-ribosyltransferase (glutamate-amidating) | H2O + L-Glutamine + PRPP -> PPi + L-Glutamate + H+ + 5-Phosphoribosylamine | cytosol | 2.4.2.14 | A284_RS21000 | -
5-Phospho-D-ribosylamine:glycine ligase (ADP-forming) | ATP + Glycine + 5-Phosphoribosylamine -> ADP + Phosphate + H+ + GAR | cytosol | 6.3.4.13 | A284_RS20980 | -
ATP:GDP phosphotransferase | ATP + GDP <-> ADP + GTP | cytosol | 2.7.4.6 | A284_RS18875 | -
1-(5-Phosphoribosyl)-5-amino-4-carboxyimidazole:L-aspartate ligase (ADP-forming) | ATP + L-Aspartate + 5'-Phosphoribosyl-4-carboxy-5-aminoimidazole -> ADP + Phosphate + H+ + SAICAR | cytosol | 6.3.2.6 | A284_RS21020 | -
ATP:IDP phosphotransferase | ATP + IDP <-> ADP + ITP | cytosol | 2.7.4.6 | A284_RS18875 | -
ADPribose ribophosphohydrolase | H2O + ADPribose -> AMP + 2 H+ + ribose-5-phosphate | cytosol | 3.6.1.-, 3.6.1.13, 3.6.1.21 | A284_RS18755 | -
ATP:deoxyadenosine 5'-phosphotransferase | ATP + Deoxyadenosine <-> ADP + H+ + dAMP | cytosol | 2.7.1.76 | A284_RS23040 and A284_RS23045 | -
ATP:dAMP phosphotransferase | ATP + H+ + dAMP <-> ADP + dADP | cytosol | 2.7.4.11, 2.7.4.3 | A284_RS15765 | -
ATP:dADP phosphotransferase | ATP + dADP <-> ADP + dATP | cytosol | 2.7.4.6 | A284_RS18875 | -
2'-Deoxyadenosine 5'-diphosphate:oxidized-thioredoxin 2'-oxidoreductase | ADP + trdrd -> H2O + dADP + trdox | cytosol | 1.17.4.1 | A284_RS22190 and A284_RS22195 and A284_RS22185 | -
ATP:sulfate adenylyltransferase | ATP + Sulfate <-> PPi + APS | cytosol | 2.7.7.4 | A284_RS13715 | -
ATP:adenylylsulfate 3'-phosphotransferase | ATP + APS <-> ADP + 3-phosphoadenylylsulfate + H+ | cytosol | 2.7.1.25 | A284_RS13720 | -
ATP:GTP 3'-diphosphotransferase | ATP + GTP <-> AMP + 2 H+ + Guanosine 5'-triphosphate,3'-diphosphate | cytosol | 2.7.6.5 | A284_RS18130 or (A284_RS21280 and A284_RS14385) | -
ATP diphosphate-lyase (cyclizing; 3',5'-cyclic-AMP-forming) | ATP -> PPi + H+ + cAMP | cytosol | 4.6.1.1 | A284_RS21290 or A284_RS21290 | -
Urea amidohydrolase | H2O + 2 H+ + Urea -> CO2 + 2 NH3 | cytosol | 3.5.1.5 | (A284_RS15455 and A284_RS15465 and A284_RS15460) or (A284_RS15435 and A284_RS15440 and A284_RS15445 and A284_RS15450) | -
2',3'-Cyclic AMP 3'-nucleotidohydrolase | H2O + 2',3'-Cyclic AMP -> H+ + 3'-AMP | cytosol | 3.1.4.16 | A284_RS13455 and A284_RS21190 | -
2',3'-Cyclic GMP 3'-nucleotidohydrolase | H2O + 2',3'-Cyclic GMP -> H+ + Gp | cytosol | 3.1.4.16 | A284_RS13455 and A284_RS21190 | -
2'-Deoxyguanosine 5'-diphosphate:oxidized-thioredoxin 2'-oxidoreductase | GDP + trdrd -> H2O + dGDP + trdox | cytosol | 1.17.4.1 | A284_RS22190 and A284_RS22195 and A284_RS22185 | -
ATP:carbamate phosphotransferase | ATP + CO2 + NH3 <-> ADP + 2 H+ + Carbamoylphosphate | cytosol | 2.7.2.2 | A284_RS13000 | -
2'-Deoxyadenosine 5'-triphosphate:oxydized-thioredoxin 2'-oxidoreductase | ATP + trdrd -> H2O + dATP + trdox | cytosol | 1.17.4.2 | A284_RS13735 | -

Genes: A284_RS23375, A284_RS16160, A284_RS16840, A284_RS13720, A284_RS19480, A284_RS15765, A284_RS21030, A284_RS21025, A284_RS13735, A284_RS23040, A284_RS23045, A284_RS21070, A284_RS18125, A284_RS21000, A284_RS18875, A284_RS12495, A284_RS20095, A284_RS21020, A284_RS23795, A284_RS20985, A284_RS18755, A284_RS20980, A284_RS22190, A284_RS22195, A284_RS22185, A284_RS13715, A284_RS18130, A284_RS21280, A284_RS14385, A284_RS21290, A284_RS15455, A284_RS15465, A284_RS15460, A284_RS15435, A284_RS15440, A284_RS15445, A284_RS15450, A284_RS20995, A284_RS13455, A284_RS21190, A284_RS23785, A284_RS21010, A284_RS21005, A284_RS21015, A284_RS13000, A284_RS20990

Subsystem: Purine metabolism